Carbapenem biosynthesis - Shewanella sp. YLB-09
KEGG pathway shey00332
Organism: Shewanella sp. YLB-09 (Prokaryotes > Bacteria > other Gammaproteobacteria > Shewanella)
Genes are placed on KEGG's reference pathway by orthology. The organism may not use every step.
Only part of this genome's gene assignments is listed here.
Class: Metabolism > Biosynthesis of other secondary metabolites

## Reactions
L-Glutamate => L-Glutamyl 5-phosphate. ATP + L-Glutamate <=> ADP + L-Glutamyl 5-phosphate (R00239, EC 2.7.2.11). Catalysed by glutamate 5-kinase: proB (FS418_07510).
